output_orthofinder_from_UTI89 (PaulineGHG/aucomana): L-isoleucine biosynthesis III
Organism: an organism or community that the file does not name
4 reactions and 9 genes.

reaction | equation | compartment | EC | gene rule | PMID
ACETOOHBUTSYN-RXN: 2-aceto-2-hydroxy-butyrate synthase | H+ + pyruvate + 2-oxobutanoate → (S)-2-aceto-2-hydroxybutanoate + CO2 | cytosol | - | (LF82_1110) or (LF82_1109) or (LF82_1108) or (LF82_1107) or (LF82_1102) or (LF82_1106) | -
ACETOOHBUTREDUCTOISOM-RXN: ketol-acid reductoisomerase | H+ + (S)-2-aceto-2-hydroxybutanoate + NADPH → (R)-2,3-dihydroxy-3-methylpentanoate + NADP+ | cytosol | - | LF82_1103 | -
DIHYDROXYMETVALDEHYDRAT-RXN: 2,3-Dihydroxy-3-methylvalerate dehydratase | (R)-2,3-dihydroxy-3-methylpentanoate → (3S)-3-methyl-2-oxopentanoate + H2O | cytosol | - | LF82_1104 | -
BRANCHED-CHAINAMINOTRANSFERILEU-RXN: branched-chain amino acid aminotransferase | L-isoleucine + 2-oxoglutarate ⇌ L-glutamate + (3S)-3-methyl-2-oxopentanoate | cytosol | - | LF82_1105 | -